Cardiolipin Biosynthesis CL(15:0/15:0/15:0/27:0) (SMP0010525, PW011383)

Organism: Saccharomyces cerevisiae
Category: Metabolic

Description
The biosynthesis of cardiolipin (CL) begins in the endoplasmic reticulum. Glycerone phosphate interacts with an NADPH resulting in the release of NADP and glycerol 3-phosphate. Glycerol 3-phosphate reacts with glycerol-3-phosphate O-acyltransferase resulting in the release of 1-acyl-sn-glycerol 3-phosphate (lysophosphatidic acid or LysoPA). The resulting compound reacts with an acyl-CoA via lysophosphatidate acyltransferase, resulting in the release of a phosphatidic acid (PA or 1,2-diacyl-sn-glycerol 3-phosphate). Phosphatidic acid is transported to the mitochondrial outer membrane. Once in, it gets transported into the mitochondrial inner membrane. The phosphatidic acid reacts with cytidine triphosphate through a phosphatidate cytidyltransferase resulting in the release of a CDP-diacylglycerol (CDP-DG). The resulting compound reacts with a glycerol 3-phosphate through a CDP-diacylglycerol-glycerol-3-phosphate 3-phosphatidyltransferase resulting in the release of cytidine monophosphate and phosphatidylglycerophosphate (PGP). PGP reacts with phosphatidylglycerophosphatase GEP4 resulting in the release of phosphatidylglycerol (PG). PG reacts with a CDP-DG through a cardiolipin synthase resulting in the release of CL and cytidine monophosphate. Cardiolipin remodelling begins with the removal of an acyl chain to form 1-monolysocardiolipin (1-MLCL) via the lipase Cld1p. This is followed by the enzyme Taz1p transferring an acyl chain from a phospholipid (e.g. phosphatidylcholine) to reform cardiolipin.

Proteins
Glycerol-3-phosphate O-acyltransferase 2 (GPT2, P36148); Glycerol-3-phosphate O-acyltransferase 1 (SCT1, P32784); acyl-CoA:lyso-phospholipid acyltransferase (ALE1, Q08548); Probable 1-acyl-sn-glycerol-3-phosphate acyltransferase (SLC1, P33333); Lipase 4 (TGL4, P36165); Lysophosphatidic acid:oleoyl-CoA acyltransferase 1 (LOA1, Q06508); Lipase 5 (TGL5, Q12043); CDP-diacylglycerol--glycerol-3-phosphate 3-phosphatidyltransferase (PGS1, P25578); Phosphatidate cytidylyltransferase, mitochondrial (TAM41, P53230); Phosphatidylglycerophosphatase GEP4, mitochondrial (GEP4, P38812); Protein UPS1, mitochondrial (UPS1, Q05776); Mitochondrial distribution and morphology protein 34 (MDM34, P53083); Phosphatidate cytidylyltransferase (CDS1, P38221); Mitochondrial distribution and morphology protein 35 (MDM35, O60200); Maintenance of mitochondrial morphology protein 1 (MMM1, P41800); Mitochondrial distribution and morphology protein 10 (MDM10, P18409); Mitochondrial distribution and morphology protein 12 (MDM12, Q92328); Cardiolipin synthase (CMP-forming) (CRD1, Q07560); lipase Cldp1 (CENPK1137D_3078, N1P9W4); transacylase Taz1p (CENPK1137D_1833, N1NWI7)

Metabolites
(2E)-Hexadecenoyl-CoA; 1-MLCL(0:0/15:0/15:0/27:0); 1-palmitoylglycerol 3-phosphate; 2-MLCL(15:0/15:0/27:0/0:0); CDP-DG(15:0/15:0); CDP-DG(15:0/27:0); CL(15:0/15:0/15:0/27:0); Coenzyme A; Cytidine monophosphate; Cytidine triphosphate; Glycerol 3-phosphate; Glycerone phosphate; Hydrogen Ion; NADP; NADPH; PA(15:0/15:0); PG(15:0/15:0); PGP(15:0/15:0); Palmityl-CoA; Phosphate; Pyrophosphate; Water

Reactions
1. Hydrogen Ion + Glycerone phosphate + NADPH => NADP + Glycerol 3-phosphate
2. (2E)-Hexadecenoyl-CoA + Glycerol 3-phosphate => Coenzyme A + 1-palmitoylglycerol 3-phosphate; catalysed by Glycerol-3-phosphate O-acyltransferase (GPT2, SCT1)
3. Palmityl-CoA + 1-palmitoylglycerol 3-phosphate => Coenzyme A + PA(15:0/15:0); catalysed by oleoyl-CoA: lysophosphatidate acyltransferase (LOA1, ALE1, TGL4, SLC1, TGL5)
4. Transport: PA(15:0/15:0) [Mitochondrial Outer Membrane] => PA(15:0/15:0) [Inner Membrane]; transporter: Ups1/Mdm35p heterodimer (UPS1, MDM35)
5. Transport: PA(15:0/15:0) [Endoplasmic Reticulum] => PA(15:0/15:0) [Mitochondrial Outer Membrane]; transporter: ERMES COMPLEX (MMM1, MDM12, MDM10, MDM34)
6. Cytidine triphosphate + Hydrogen Ion + PA(15:0/15:0) => CDP-DG(15:0/15:0) + Pyrophosphate; catalysed by Phosphatidate cytidylyltransferase (CDS1, TAM41); EC 2.7.7.41
7. CDP-DG(15:0/15:0) + Glycerol 3-phosphate => Cytidine monophosphate + PGP(15:0/15:0) + Hydrogen Ion; catalysed by CDP-diacylglycerol--glycerol-3-phosphate 3-phosphatidyltransferase (PGS1); EC 2.7.8.5
8. Water + PGP(15:0/15:0) => PG(15:0/15:0) + Phosphate; catalysed by Phosphatidylglycerophosphatase GEP4, mitochondrial (GEP4); EC 3.1.3.27
9. CDP-DG(15:0/27:0) + PG(15:0/15:0) => Cytidine monophosphate + Hydrogen Ion + CL(15:0/15:0/15:0/27:0); catalysed by Cardiolipin synthase (CMP-forming) (CRD1); EC 2.7.8.41
10. CL(15:0/15:0/15:0/27:0) => CL(15:0/15:0/15:0/27:0) (the change is not specified)
11. CL(15:0/15:0/15:0/27:0) => 1-MLCL(0:0/15:0/15:0/27:0); catalysed by lipase Cldp1 (CENPK1137D_3078)
12. 1-MLCL(0:0/15:0/15:0/27:0) => 2-MLCL(15:0/15:0/27:0/0:0)
13. 2-MLCL(15:0/15:0/27:0/0:0) => 2-MLCL(15:0/15:0/27:0/0:0) (the change is not specified)
14. 2-MLCL(15:0/15:0/27:0/0:0) => CL(15:0/15:0/15:0/27:0); catalysed by transacylase Taz1p (CENPK1137D_1833)